Pathway: O-Antigen nucleotide sugar biosynthesis - Brevibacterium sp. JSBI002
KEGG pathway brej00541
Organism: Brevibacterium sp. JSBI002 (Prokaryotes > Bacteria > Actinomycetota > Brevibacterium)
Derived from the reference map by orthology, which does not show that the pathway is active here.
Only part of this genome's gene assignments is listed here.
Class: Metabolism > Glycan biosynthesis and metabolism

dTDP-L-Rha biosynthesis, Glc-1P => dTDP-L-Rha (module M00793, complete in this genome):
1. D-Glucose 1-phosphate => dTDP-glucose. dTTP + D-Glucose 1-phosphate <=> Diphosphate + dTDP-glucose (R02328, EC 2.7.7.24). Catalysed by glucose-1-phosphate thymidylyltransferase: rfbA (LJ362_13100).
2. dTDP-glucose => dTDP-4-oxo-6-deoxy-D-glucose. dTDP-glucose <=> dTDP-4-oxo-6-deoxy-D-glucose + H2O (R06513, EC 4.2.1.46). Catalysed by dTDP-glucose 4,6-dehydratase: rfbB (LJ362_13095).
3. dTDP-4-oxo-6-deoxy-D-glucose => dTDP-4-dehydro-beta-L-rhamnose. Reaction R06514.
4. dTDP-4-dehydro-beta-L-rhamnose => dTDP-L-rhamnose. Reaction R02777.

Further reactions:
- UDP-N-acetyl-alpha-D-glucosamine <=> UDP-N-acetyl-D-mannosamine (R00420, EC 5.1.3.14). Catalysed by UDP-N-acetylglucosamine 2-epimerase (non-hydrolysing): wecB (LJ362_02020).
- D-Mannose 1-phosphate <=> GDP-mannose. GTP + D-Mannose 1-phosphate <=> Diphosphate + GDP-mannose (R00885, EC 2.7.7.13). Catalysed by mannose-1-phosphate guanylyltransferase: LJ362_12095.
- D-Glucose 1-phosphate <=> UDP-glucose. UTP + D-Glucose 1-phosphate <=> Diphosphate + UDP-glucose (R00289, EC 2.7.7.9). Catalysed by UTP--glucose-1-phosphate uridylyltransferase: galU (LJ362_02010), galU (LJ362_13705).
- N-Acetyl-alpha-D-glucosamine 1-phosphate => UDP-N-acetyl-alpha-D-glucosamine. UTP + N-Acetyl-alpha-D-glucosamine 1-phosphate <=> Diphosphate + UDP-N-acetyl-alpha-D-glucosamine (R00416, EC 2.7.7.23). Catalysed by bifunctional UDP-N-acetylglucosamine pyrophosphorylase / glucosamine-1-phosphate N-acetyltransferase: glmU (LJ362_05225).

Modules complete in this genome:
- dTDP-L-Rha biosynthesis, Glc-1P => dTDP-L-Rha (M00793)
- UDP-ManNAcA biosynthesis, UDP-GlcNAc => UDP-ManNAcA (M01014)
